L-lactaldehyde degradation (anaerobic) in an organism or community that the file does not name
Subsystem of SRR22360841_bin.2 (ParkinsonLab/Chicken_microbiome), a genome-scale metabolic model of an organism or community that the file does not name. It holds 4 reactions and 2 genes.

1. 1,2-Ethanediol:NAD+ oxidoreductase (rxn01305_c0), EC 1.1.1.77
   NAD + 1,2-Ethanediol ⇌ H+ + NADH + Glycolaldehyde  (cytosol)
   Genes: k141_20577_1204_2070 or k141_9955_6_1184

2. Propane-1,2-diol:NAD+ oxidoreductase (rxn01615_c0), EC 1.1.1.77
   NAD + 1,2-Propanediol ⇌ H+ + NADH + L-Lactaldehyde  (cytosol)
   Genes: k141_20577_1204_2070 or k141_9955_6_1184

3. (S)-Propane-1,2-diol:NAD+ oxidoreductase (rxn15317_c0), EC 1.1.1.77
   NAD + (2S)-propane-1,2-diol ⇌ H+ + NADH + L-Lactaldehyde  (cytosol)
   Genes: k141_20577_1204_2070 or k141_9955_6_1184

4. (R)-Propane-1,2-diol:NAD+ oxidoreductase (rxn02209_c0), EC 1.1.1.77
   NAD + (R)-1,2-Propanediol ⇌ H+ + NADH + D-Lactaldehyde  (cytosol)
   Genes: k141_20577_1204_2070 or k141_9955_6_1184

Genes: k141_20577_1204_2070, k141_9955_6_1184